Xylene degradation in Bacillus amyloliquefaciens subsp. plantarum YAU B9601-Y2
Subsystem of Path2Models BMID000000142655, a genome-scale metabolic model of Bacillus amyloliquefaciens subsp. plantarum YAU B9601-Y2. It holds 1 reaction and 1 gene.
The model assigns no subsystems; reactions are grouped by the KEGG pathway of their KEGG reaction, so a group may be only a fragment of its pathway. Arrows are two-way because the pipeline did not curate directions.

reaction | equation | compartment | EC | gene rule | PMID
MNXR30526_i: 2-Hydroxy-5-methyl-cis,cis-muconate 2-Oxo-5-methyl-cis-muconate isomerase | 2-Hydroxy-5-methyl-cis,cis-muconate <-> 5-methyl-2-oxo-3-hexene-1,6-dioate | intracellular | 5.3.2.- | BANAU_3650 | -